MetaCyc:L-arginine degradation I (arginase pathway) in an organism or community that the file does not name
Subsystem of Model Exported from COBRA Toolbox (emilpaulitz/PCM), a genome-scale metabolic model of an organism or community that the file does not name. It holds 4 reactions and 1 gene.

1. L-arginine amidinohydrolase, EC 3.5.3.1
   H2O, water + L-Arginine + 0.00931979 prot_Q9ZPF5 -> L-Ornithine + Urea  (chloroplast)
   Genes: At4g08870
   Rhea 20569, 20570; KEGG R00551; MetaNetX MNXR95945
   Note: Imported from aragem model, gpr from Uniprot

2. L-arginine amidinohydrolase (reversible), EC 3.5.3.1
   L-Ornithine + Urea + 0.00931979 prot_Q9ZPF5 -> H2O, water + L-Arginine  (chloroplast)
   Genes: At4g08870
   Rhea 20569, 20570; KEGG R00551; MetaNetX MNXR95945
   Note: Imported from aragem model, gpr from Uniprot

3. L-ornithine:2-oxo-acid aminotransferase, EC 2.6.1.13
   alpha-Ketoglutarate, 2-Oxoglutarate + L-Ornithine + H+, proton + 0.447505 prot_standard -> Glutamate + L-glutamic  (chloroplast)
   Rhea 25160, 25161; KEGG R00667; MetaNetX MNXR102220
   Note: Evidence and GPR from Uniprot or BRENDA

4. L-ornithine:2-oxo-acid aminotransferase (reversible), EC 2.6.1.13
   Glutamate + L-glutamic + 0.447505 prot_standard -> alpha-Ketoglutarate, 2-Oxoglutarate + L-Ornithine + H+, proton  (chloroplast)
   Rhea 25160, 25161; KEGG R00667; MetaNetX MNXR102220
   Note: Evidence and GPR from Uniprot or BRENDA